A KEGG organism pathway
Organism: Cyprinodon variegatus (sheepshead minnow) (Eukaryotes > Animals > Fishes > other Teleostei) (part 2 of 3)
The steps and any description are KEGG's general ones. This genome's genes are matched to them by orthology.

Further reactions:
Pyruvate <=> Acetyl-CoA. Pyruvate + CoA + NAD+ <=> Acetyl-CoA + CO2 + NADH + H+ (R00209, EC 1.2.1.104). Catalysed by pyruvate dehydrogenase E1 component subunit alpha: 107081772, 107087715, 107104610; pyruvate dehydrogenase E1 component subunit beta: pdhb (107091220); dihydrolipoyl dehydrogenase: dldh; pyruvate dehydrogenase E2 component (dihydrolipoyllysine-residue acetyltransferase): dlat (107089828).
Oxaloacetate <=> Phosphoenolpyruvate. GTP + Oxaloacetate <=> GDP + Phosphoenolpyruvate + CO2 (R00431, EC 4.1.1.32). Catalysed by phosphoenolpyruvate carboxykinase (GTP): pck2 (107103895).
Oxaloacetate <=> Phosphoenolpyruvate. ITP + Oxaloacetate <=> IDP + Phosphoenolpyruvate + CO2 (R00726, EC 4.1.1.32). Catalysed by phosphoenolpyruvate carboxykinase (GTP): pck2.
Sinapyl alcohol <=> Syringyl lignin (R03919, EC 1.11.1.7). Catalysed by peroxiredoxin 6: 107083629, prdx6 (107099975).
3,4-Dihydroxy-L-phenylalanine <=> Dopamine. 3,4-Dihydroxy-L-phenylalanine <=> Dopamine + CO2 (R02080, EC 4.1.1.28). Catalysed by aromatic-L-amino-acid/L-tryptophan decarboxylase: ddc.
Dopamine <=> 3,4-Dihydroxyphenylacetaldehyde. Dopamine + H2O + Oxygen <=> 3,4-Dihydroxyphenylacetaldehyde + Ammonia + Hydrogen peroxide (R04300, EC 1.4.3.21, 1.4.3.4). Catalysed by monoamine oxidase: si:ch211-127i16.2 (107102244), 107104513; primary-amine oxidase: aoc2 (107102239).
L-Tyrosine <=> 3-(4-Hydroxyphenyl)pyruvate. L-Tyrosine + H2O + Oxygen <=> 3-(4-Hydroxyphenyl)pyruvate + Ammonia + Hydrogen peroxide (R00729, EC 1.4.3.2). Catalysed by L-amino-acid oxidase: 107082273, 107099630, 107099631, 107099633, 107099634, 107099636, 107103271.
L-Tyrosine <=> 3,4-Dihydroxy-L-phenylalanine. L-Tyrosine + Oxygen <=> 3,4-Dihydroxy-L-phenylalanine + H2O (R00731, EC 1.14.18.1). Catalysed by tyrosinase: 107087918, tyr (107091929).
L-Tyrosine <=> 3-(4-Hydroxyphenyl)pyruvate. L-Tyrosine + 2-Oxoglutarate <=> 3-(4-Hydroxyphenyl)pyruvate + L-Glutamate (R00734, EC 2.6.1.1, 2.6.1.5). Catalysed by tyrosine aminotransferase: tat; aspartate aminotransferase, cytoplasmic: 107081991, got1; aspartate aminotransferase, mitochondrial: got2b.
L-Tyrosine <=> Tyramine. L-Tyrosine <=> Tyramine + CO2 (R00736, EC 4.1.1.28). Catalysed by aromatic-L-amino-acid/L-tryptophan decarboxylase: ddc.
Tyramine <=> Dopamine. Tyramine + Oxygen + NADH + H+ <=> Dopamine + NAD+ + H2O (R02383, EC 1.14.18.1). Catalysed by tyrosinase: 107087918, tyr.
L-Tyrosine <=> 3,4-Dihydroxy-L-phenylalanine. L-Tyrosine + Tetrahydrobiopterin + Oxygen <=> 3,4-Dihydroxy-L-phenylalanine + 4a-Hydroxytetrahydrobiopterin (R07212, EC 1.14.16.2). Catalysed by tyrosine 3-monooxygenase: th2 (107085478), th (107089460).
Coniferyl alcohol <=> Guaiacyl lignin (R02596, EC 1.11.1.7). Catalysed by peroxiredoxin 6: 107083629, prdx6.
4-Coumaryl alcohol <=> p-Hydroxyphenyl lignin (R04007, EC 1.11.1.7). Catalysed by peroxiredoxin 6: 107083629, prdx6.
Dimethylallyl diphosphate <=> tRNA containing 6-isopentenyladenosine. Dimethylallyl diphosphate + tRNA adenine <=> Diphosphate + tRNA containing 6-isopentenyladenosine (R01122, EC 2.5.1.75). Catalysed by tRNA dimethylallyltransferase: trit1 (107092598).
Menaquinone <=> Menaquinol. Menaquinone + H+ + NADH <=> Menaquinol + NAD+ (R02964, EC 1.6.5.2). Catalysed by NAD(P)H dehydrogenase (quinone): 107086209, 107095918, 107101508.
Menaquinol <=> 2,3-Epoxymenaquinone. 2,3-Epoxymenaquinone + Gla protein + H2O <=> Menaquinol + Gla protein precursor + CO2 + Oxygen (R09991, EC 4.1.1.90). Catalysed by vitamin K-dependent gamma-carboxylase: ggcx (107092698).
Menaquinone <=> 2,3-Epoxymenaquinone. 2,3-Epoxymenaquinone + Dithiothreitol <=> Menaquinone + Oxidized dithiothreitol + H2O (R09992, EC 1.17.4.4). Catalysed by vitamin-K-epoxide reductase (warfarin-sensitive): vkorc1l1 (107090350), vkorc1 (107097194).
Phylloquinol <=> Phylloquinone. Phylloquinone + NADH + H+ <=> Phylloquinol + NAD+ (R03816, EC 1.6.5.2). Catalysed by NAD(P)H dehydrogenase (quinone): 107086209, 107095918, 107101508.
Phylloquinone <=> Vitamin K1 epoxide. Phylloquinone + Oxidized dithiothreitol + H2O <=> Vitamin K1 epoxide + Dithiothreitol (R03511, EC 1.17.4.4). Catalysed by vitamin-K-epoxide reductase (warfarin-sensitive): vkorc1l1, vkorc1.
Phylloquinol <=> Vitamin K1 epoxide. Gla protein + Vitamin K1 epoxide + H2O <=> Gla protein precursor + Phylloquinol + CO2 + Oxygen (R05144, EC 4.1.1.90). Catalysed by vitamin K-dependent gamma-carboxylase: ggcx.
L-Histidine <=> Histamine. L-Histidine <=> Histamine + CO2 (R01167, EC 4.1.1.22). Catalysed by histidine decarboxylase: hdc (107085331).
2-Oxoglutarate <=> Succinyl-CoA. 2-Oxoglutarate + CoA + NAD+ <=> Succinyl-CoA + CO2 + NADH + H+ (R08549, EC 1.2.1.105). Catalysed by 2-oxoglutarate dehydrogenase E1 component: 107096598, ogdha (107103149); dihydrolipoyl dehydrogenase: dldh; 2-oxoglutarate dehydrogenase E2 component (dihydrolipoamide succinyltransferase): dlst (107083204), dlst (107092408).
L-Glutamate <=> L-Glutamyl 5-phosphate. ATP + L-Glutamate <=> ADP + L-Glutamyl 5-phosphate (R00239, EC 2.7.2.11). Catalysed by delta-1-pyrroline-5-carboxylate synthetase: 107081732, aldh18a1 (107089987).
L-Glutamate <=> N-Acetyl-L-glutamate. Acetyl-CoA + L-Glutamate <=> CoA + N-Acetyl-L-glutamate (R00259, EC 2.3.1.1). Catalysed by N-acetylglutamate synthase: nags (107103847).
Uroporphyrinogen I <=> Coproporphyrinogen I. Uroporphyrinogen I <=> Coproporphyrinogen I + 4 CO2 (R04972, EC 4.1.1.37). Catalysed by uroporphyrinogen decarboxylase: urod.
Coproporphyrinogen III <=> Coproporphyrin III. Coproporphyrinogen III + 3 Oxygen <=> Coproporphyrin III + 3 Hydrogen peroxide (R04178, EC 1.3.3.15). Catalysed by protoporphyrinogen/coproporphyrinogen III oxidase: ppox.
Heme <=> Biliverdin. Heme + 3 [Reduced NADPH---hemoprotein reductase] + 3 Oxygen <=> Biliverdin + CO + Fe2+ + 3 [Oxidized NADPH---hemoprotein reductase] + 3 H2O (R00311, EC 1.14.14.18). Catalysed by heme oxygenase 1: hmox1a (107094640), 107095695; heme oxygenase 2: 107081012, hmox2b (107083183), hmox2a (107083418).
Heme <=> Heme O. Heme + H2O + trans,trans-Farnesyl diphosphate <=> Heme O + Diphosphate (R07411, EC 2.5.1.141). Catalysed by heme o synthase: cox10 (107082322).
Heme O <=> Heme A. Heme O + H2O + 2 Acceptor <=> Heme A + 2 Reduced acceptor (R07412, EC 1.17.99.9). Catalysed by heme a synthase: cox15 (107086584).
3-Phospho-D-glycerate <=> 3-Phospho-D-glyceroyl phosphate. ATP + 3-Phospho-D-glycerate <=> ADP + 3-Phospho-D-glyceroyl phosphate (R01512, EC 2.7.2.3). Catalysed by phosphoglycerate kinase: pgk1 (107098388).
3-Phospho-D-glycerate <=> 3-Phosphonooxypyruvate. 3-Phospho-D-glycerate + NAD+ <=> 3-Phosphonooxypyruvate + NADH + H+ (R01513, EC 1.1.1.95). Catalysed by D-3-phosphoglycerate dehydrogenase / 2-oxoglutarate reductase: phgdh (107093541).
L-Serine <=> Pyruvate. L-Serine <=> Pyruvate + Ammonia (R00220, EC 4.3.1.17, 4.3.1.19). Catalysed by L-serine/L-threonine ammonia-lyase: sds (107086831), sdsl (107101557).
L-Serine <=> O-Phospho-L-serine. O-Phospho-L-serine + H2O <=> L-Serine + Orthophosphate (R00582, EC 3.1.3.3). Catalysed by phosphoserine phosphatase: psph (107088323).
O-Phospho-L-serine <=> 3-Phosphonooxypyruvate. O-Phospho-L-serine + 2-Oxoglutarate <=> 3-Phosphonooxypyruvate + L-Glutamate (R04173, EC 2.6.1.52). Catalysed by phosphoserine aminotransferase: psat1 (107085296).
L-Serine <=> L-Cysteine. L-Serine + Hydrogen sulfide <=> L-Cysteine + H2O (R00891, EC 4.2.1.22). Catalysed by cystathionine beta-synthase: 107098785, 107104210, 107104501.
L-Serine <=> L-Cystathionine. L-Serine + L-Homocysteine <=> L-Cystathionine + H2O (R01290, EC 4.2.1.22). Catalysed by cystathionine beta-synthase: 107098785, 107104210, 107104501.
L-Cystathionine <=> L-Cysteine. L-Cystathionine + H2O <=> L-Cysteine + Ammonia + 2-Oxobutanoate (R01001, EC 4.4.1.1). Catalysed by cystathionine gamma-lyase: cth (107087556).
L-Cystathionine <=> L-Homocysteine. L-Cystathionine + H2O <=> L-Homocysteine + Ammonia + Pyruvate (R01286, EC 4.4.1.13). Catalysed by kynurenine---oxoglutarate transaminase / cysteine-S-conjugate beta-lyase / glutamine---phenylpyruvate transaminase: 107082414, kyat1 (107089769).
L-Homocysteine <=> L-Methionine. 5-Methyltetrahydrofolate + L-Homocysteine <=> Tetrahydrofolate + L-Methionine (R00946, EC 2.1.1.13). Catalysed by 5-methyltetrahydrofolate--homocysteine methyltransferase: mtr (107087627).
2-Oxo-5-methylthiopentanoic acid <=> Homomethionine. 2-Oxo-5-methylthiopentanoic acid + L-Amino acid <=> Homomethionine + 2-Oxo acid (R08622, EC 2.6.1.-). Catalysed by branched-chain amino acid aminotransferase: bcat2, bcat1.
L-Homocysteine <=> L-Methionine. Betaine + L-Homocysteine <=> N,N-Dimethylglycine + L-Methionine (R02821, EC 2.1.1.5). Catalysed by betaine-homocysteine S-methyltransferase: 107092421, 107092484, 107093785.
L-Homocysteine <=> L-Methionine. S-Methyl-L-methionine + L-Homocysteine <=> 2 L-Methionine (R11063, EC 2.1.1.10). Catalysed by homocysteine S-methyltransferase: zgc:172121 (107097337).
D-Glycerate <=> 2-Phospho-D-glycerate. D-Glycerate + ATP <=> 2-Phospho-D-glycerate + ADP (R08572, EC 2.7.1.165). Catalysed by glycerate 2-kinase: glyctk (107089335).
2-Phospho-D-glycerate <=> Phosphoenolpyruvate. 2-Phospho-D-glycerate <=> Phosphoenolpyruvate + H2O (R00658, EC 4.2.1.11). Catalysed by enolase 1/2/3: eno2 (107082246), eno2 (107086089), eno1a (107088878), eno1b (107100101), eno3 (107102308).
2-Phospho-D-glycerate <=> 3-Phospho-D-glycerate (R01518, EC 5.4.2.11). Catalysed by 2,3-bisphosphoglycerate-dependent phosphoglycerate mutase: pgam1b (107082437), pgam2 (107090948), 107100573; bisphosphoglycerate/phosphoglycerate mutase: bpgm (107095033).
Ammonia <=> L-Glutamine. L-Glutamine + H2O <=> L-Glutamate + Ammonia (R00256, EC 3.5.1.2, 6.3.5.5). Catalysed by glutaminase: gls (107092285), 107094826, 107103241, gls2b (107103449); carbamoyl-phosphate synthase / aspartate carbamoyltransferase / dihydroorotase: cad.
L-Proline <=> (S)-1-Pyrroline-5-carboxylate. L-Proline + NAD+ <=> (S)-1-Pyrroline-5-carboxylate + NADH + H+ (R01248, EC 1.5.1.2). Catalysed by pyrroline-5-carboxylate reductase: pycr1a (107083177), pycr1b (107090783), 107095657, 107095659.
L-Proline <=> (S)-1-Pyrroline-5-carboxylate. L-Proline + NADP+ <=> (S)-1-Pyrroline-5-carboxylate + NADPH + H+ (R01251, EC 1.5.1.2). Catalysed by pyrroline-5-carboxylate reductase: pycr1a, pycr1b, 107095657, 107095659.
L-Proline <=> (S)-1-Pyrroline-5-carboxylate. L-Proline + Quinone <=> (S)-1-Pyrroline-5-carboxylate + Hydroquinone (R01253, EC 1.5.5.2). Catalysed by proline dehydrogenase: prodha (107091304).
ATP + Glycerol <=> ADP + sn-Glycerol 3-phosphate (R00847, EC 2.7.1.30). Catalysed by glycerol kinase: gk (107098085), 107098723.
ATP + Glycerone <=> ADP + Glycerone phosphate (R01011, EC 2.7.1.29). Catalysed by triose/dihydroxyacetone kinase / FAD-AMP lyase (cyclizing): tkfc (107095500).
ADP <=> ATP. ATP + H2O <=> ADP + Orthophosphate (R00086, EC 3.6.1.15, 3.6.1.5, 3.6.1.-). Catalysed by adenosinetriphosphatase: entpd8 (107098663), entpd2 (107105105); apyrase: entpd1 (107085557), entpd3 (107094107); nucleoside-triphosphatase: ntpcr (107087808).
ATP + 1-Acylglycerol <=> ADP + 1-Acyl-sn-glycerol 3-phosphate (R02757, EC 2.7.1.94). Catalysed by acylglycerol kinase: agk (107097965).
Links 1-Acylglycerol and Glycerol. 1-Acylglycerol + H2O <=> Glycerol + Fatty acid (R01351, EC 3.1.1.23). Catalysed by acylglycerol lipase: mgll (107098944); abhydrolase domain-containing protein 16A: abhd16a (107082168).
Links Glycerol and D-Glyceraldehyde. Glycerol + NAD+ <=> D-Glyceraldehyde + NADH + H+ (R01036, EC 1.1.1.21). Catalysed by aldehyde reductase: 107098428.
Links D-Glyceraldehyde and D-Glycerate. D-Glyceraldehyde + NAD+ + H2O <=> D-Glycerate + NADH + H+ (R01752, EC 1.2.1.3). Catalysed by aldehyde dehydrogenase (NAD+): aldh3a2b, 107091208, 107091209, aldh2, aldh16a1; aldehyde dehydrogenase family 9 member A1: aldh9a1b, aldh9a1a.1; aldehyde dehydrogenase family 7 member A1: aldh7a1.
Links Glycerol and Triacylglycerol. Glycerol + Fatty acid <=> Triacylglycerol (R01350, EC 3.1.1.34). Catalysed by lipoprotein lipase: lpl2a (107097308), lpla (107097322).
Links Triacylglycerol and 1,2-Diacyl-sn-glycerol. Triacylglycerol + H2O <=> 1,2-Diacyl-sn-glycerol + Fatty acid (R02250, EC 3.1.1.3). Catalysed by bile salt-stimulated lipase: 107097906, 107102216, 107102225, cel (107102265); patatin-like phospholipase domain-containing protein 3: pnpla3 (107101622); patatin-like phospholipase domain-containing protein 2: 107092186, 107101198; hepatic triacylglycerol lipase: lipca (107095637); endothelial lipase: lipg (107085320).
1,2-Diacyl-sn-glycerol <=> Phosphatidate. Phosphatidate + H2O <=> 1,2-Diacyl-sn-glycerol + Orthophosphate (R02239, EC 3.1.3.4). Catalysed by phospholipid phosphatase: 107083637, plpp2b (107085726), 107086274, plpp1a (107088973), ppap2d (107093428), plpp3 (107094059), plpp2 (107100823), 107101481; phosphatidate phosphatase LPIN: 107085382, lpin1a (107086949), 107094480, lpin1 (107095873), lpin2 (107098292), 107102947; diacylglycerol diphosphate phosphatase / phosphatidate phosphatase: plpp5 (107089687), plpp4 (107098741).
Phosphatidylserine <=> Phosphatidylethanolamine. Phosphatidylserine <=> Phosphatidylethanolamine + CO2 (R02055, EC 4.1.1.65). Catalysed by phosphatidylserine decarboxylase: pisd (107098043).
Phosphatidylethanolamine <=> Phosphatidate. Phosphatidylethanolamine + H2O <=> Ethanolamine + Phosphatidate (R02051, EC 3.1.4.4). Catalysed by phospholipase D1/2: pld1b (107081817), pld1a (107085128), pld2 (107099794); phospholipase D3/4: pld7 (107090162), pld4 (107094368), pld3 (107094881).
Phosphatidate <=> CDP-diacylglycerol. CTP + Phosphatidate <=> Diphosphate + CDP-diacylglycerol (R01799, EC 2.7.7.41). Catalysed by phosphatidate cytidylyltransferase: cds1 (107083994), cds2 (107098564).
Phosphatidylcholine <=> Phosphatidate. Phosphatidylcholine + H2O <=> Phosphatidate + Choline (R01310, EC 3.1.4.4). Catalysed by phospholipase D1/2: pld1b, pld1a, pld2; phospholipase D3/4: pld7, pld4, pld3.
Phosphatidate <=> 1-Acyl-sn-glycerol 3-phosphate. Phosphatidate + CoA <=> 1-Acyl-sn-glycerol 3-phosphate + Acyl-CoA (R02241, EC 2.3.1.51). Catalysed by lysophosphatidate acyltransferase: agpat2 (107100728); lysocardiolipin and lysophospholipid acyltransferase: lclat1 (107096912); lysophospholipid acyltransferase 1/2: mboat2a (107084697), mboat2b (107089574), mboat1 (107090488); lysophosphatidic acid acyltransferase / lysophosphatidylinositol acyltransferase: agpat3 (107085159), 107089284, agpat4 (107103011); lysophosphatidiate acyltransferase: agpat5 (107084604).
1,2-Diacyl-sn-glycerol <=> Phosphatidate. ATP + 1,2-Diacyl-sn-glycerol <=> ADP + Phosphatidate (R02240, EC 2.7.1.107). Catalysed by diacylglycerol kinase (ATP): dgkq (107083805), dgke (107085470), dgki (107085919), dgkaa (107088750), 107096166, si:dkey-172j4.3 (107097990), dgkab (107099682), dgkz (107100531), dgkb (107100907), dgkg (107102720), dgkd (107103485).
Links Triacylglycerol and 1,2-Diacyl-sn-glycerol. Triacylglycerol + CoA <=> 1,2-Diacyl-sn-glycerol + Acyl-CoA (R02251, EC 2.3.1.20). Catalysed by diacylglycerol O-acyltransferase 1: dgat1a (107096196), dgat1b (107102649); diacylglycerol O-acyltransferase 2: dgat2 (107097472), mogat3b (107099793).
Phosphatidylcholine <=> (9Z,12Z,15Z)-Octadecatrienoic acid. Phosphatidylcholine + H2O <=> 1-Acyl-sn-glycero-3-phosphocholine + (9Z,12Z,15Z)-Octadecatrienoic acid (R07859, EC 3.1.1.4). Catalysed by secretory phospholipase A2: 107081043, pla2g10 (107083037), 107085496, pla2g3 (107086070), 107086825, proca1 (107089928), 107091060, pla2g12a (107094624), 107097125, 107097128, pla2g1b (107097811); phospholipase B1, membrane-associated: 107080756, si:dkey-177p2.18 (107088471), plb1 (107096908); cytosolic phospholipase A2: pla2g4ab (107085950), 107102418; calcium-independent phospholipase A2: pla2g6 (107090080); HRAS-like suppressor 3: 107087109, 107090993, plaat1l (107096837), 107104943, 107104944, 107104996.
Phosphatidylcholine <=> (9Z,12Z,15Z)-Octadecatrienoic acid. Phosphatidylcholine + H2O <=> 2-Acyl-sn-glycero-3-phosphocholine + (9Z,12Z,15Z)-Octadecatrienoic acid (R07860, EC 3.1.1.32). Catalysed by HRAS-like suppressor 3: 107087109, 107090993, plaat1l, 107104943, 107104944, 107104996.
Phosphatidylethanolamine <=> 1,2-Diacyl-sn-glycerol. Phosphatidylethanolamine + H2O <=> 1,2-Diacyl-sn-glycerol + Ethanolamine phosphate (R02052, EC 3.1.4.62). Catalysed by sphingomyelin synthase / ceramide phosphoethanolamine synthase / phosphatidylethanolamine phospholipase C: sgms2a (107094616), sgms2b (107097429), sgms1a (107099848); ceramide phosphoethanolamine synthase / phosphatidylethanolamine phospholipase C: 107084566, samd8 (107088839).
Phosphatidylethanolamine <=> Phosphatidyl-N-methylethanolamine. S-Adenosyl-L-methionine + Phosphatidylethanolamine <=> S-Adenosyl-L-homocysteine + Phosphatidyl-N-methylethanolamine (R02056, EC 2.1.1.17). Catalysed by phosphatidylethanolamine/phosphatidyl-N-methylethanolamine N-methyltransferase: pemt (107090318).
Phosphatidyl-N-methylethanolamine <=> Phosphatidyl-N-dimethylethanolamine. S-Adenosyl-L-methionine + Phosphatidyl-N-methylethanolamine <=> S-Adenosyl-L-homocysteine + Phosphatidyl-N-dimethylethanolamine (R03424, EC 2.1.1.71). Catalysed by phosphatidylethanolamine/phosphatidyl-N-methylethanolamine N-methyltransferase: pemt.
Phosphatidyl-N-dimethylethanolamine <=> Phosphatidylcholine. S-Adenosyl-L-methionine + Phosphatidyl-N-dimethylethanolamine <=> S-Adenosyl-L-homocysteine + Phosphatidylcholine (R01320, EC 2.1.1.71). Catalysed by phosphatidylethanolamine/phosphatidyl-N-methylethanolamine N-methyltransferase: pemt.
Phosphatidylethanolamine <=> 1,2-Diacyl-sn-glycerol. CDP-ethanolamine + 1,2-Diacyl-sn-glycerol <=> CMP + Phosphatidylethanolamine (R02057, EC 2.7.8.1). Catalysed by ethanolaminephosphotransferase: selenoi (107097816); choline/ethanolamine phosphotransferase: cept1b (107093179).
Phosphatidylserine <=> Phosphatidylethanolamine. Phosphatidylethanolamine + L-Serine <=> Phosphatidylserine + Ethanolamine (R07376, EC 2.7.8.29). Catalysed by phosphatidylserine synthase 2: ptdss2 (107081022).
ADP <=> ATP. ATP + NDP <=> ADP + Nucleoside triphosphate (R00331, EC 2.7.4.6). Catalysed by nucleoside-diphosphate kinase: 107080678, nme6 (107082754), 107085218, 107095137, nme7 (107097334), nme3 (107101190), 107104033; adenylate/nucleoside-diphosphate kinase: ak9 (107086036).
L-Ornithine <=> L-Glutamate 5-semialdehyde. L-Ornithine + 2-Oxoglutarate <=> L-Glutamate 5-semialdehyde + L-Glutamate (R00667, EC 2.6.1.13). Catalysed by ornithine--oxo-acid transaminase: oat (107090218).
L-Glutamate 5-semialdehyde <=> L-Glutamyl 5-phosphate. L-Glutamate 5-semialdehyde + Orthophosphate + NADP+ <=> L-Glutamyl 5-phosphate + NADPH + H+ (R03313, EC 1.2.1.41). Catalysed by delta-1-pyrroline-5-carboxylate synthetase: 107081732, aldh18a1.
L-Ornithine <=> Putrescine. L-Ornithine <=> Putrescine + CO2 (R00670, EC 4.1.1.17). Catalysed by ornithine decarboxylase: odc1 (107091113).
N-Methylputrescine <=> 1-Methylpyrrolinium. N-Methylputrescine + Oxygen + H+ <=> 1-Methylpyrrolinium + Hydrogen peroxide + Ammonia (R04027, EC 1.4.3.21). Catalysed by primary-amine oxidase: aoc2.
S-Adenosylmethioninamine + Putrescine <=> Spermidine. S-Adenosylmethioninamine + Putrescine <=> 5'-Methylthioadenosine + Spermidine (R01920, EC 2.5.1.16). Catalysed by spermidine synthase: srm (107086877).
sn-Glycerol 3-phosphate <=> Glycerone phosphate. sn-Glycerol 3-phosphate + NAD+ <=> Glycerone phosphate + NADH + H+ (R00842, EC 1.1.1.8). Catalysed by glycerol-3-phosphate dehydrogenase (NAD+): 107093611, 107094821, gpd1 (107101128).
sn-Glycerol 3-phosphate <=> Glycerone phosphate. sn-Glycerol 3-phosphate + FAD <=> Glycerone phosphate + FADH2 (R00848, EC 1.1.5.3). Catalysed by glycerol-3-phosphate dehydrogenase: 107081406, gpd2 (107086450).
sn-Glycerol 3-phosphate <=> 1-Acyl-sn-glycerol 3-phosphate. sn-Glycerol 3-phosphate + Acyl-CoA <=> 1-Acyl-sn-glycerol 3-phosphate + CoA (R00851, EC 2.3.1.15). Catalysed by glycerol-3-phosphate O-acyltransferase 1/2: gpam (107089995), gpat2 (107094528), 107104423; glycerol-3-phosphate O-acyltransferase 3/4: gpat4 (107082309), agpat9l (107089700), gpat4 (107091282), gpat3 (107096396).
D-Ribulose 5-phosphate <=> D-Xylulose 5-phosphate (R01529, EC 5.1.3.1). Catalysed by ribulose-phosphate 3-epimerase: rpe (107101528).
4-Hydroxy-3-polyprenylbenzoate <=> 3,4-Dihydroxy-5-polyprenylbenzoate. 4-Hydroxy-3-polyprenylbenzoate + 2 Reduced [2Fe-2S] ferredoxin + Oxygen + 2 H+ <=> 3,4-Dihydroxy-5-polyprenylbenzoate + 2 Oxidized [2Fe-2S] ferredoxin + H2O (R08770, EC 1.14.15.45). Catalysed by 4-hydroxy-3-polyprenylbenzoate 5-hydroxylase / 2-methoxy-6-polyprenylphenol 4-hydroxylase: coq6 (107092376).
3,4-Dihydroxy-5-polyprenylbenzoate <=> 3-Methoxy-4-hydroxy-5-polyprenylbenzoate. 3,4-Dihydroxy-5-polyprenylbenzoate + S-Adenosyl-L-methionine <=> 3-Methoxy-4-hydroxy-5-polyprenylbenzoate + S-Adenosyl-L-homocysteine (R08771, EC 2.1.1.114). Catalysed by polyprenyldihydroxybenzoate methyltransferase / 3-demethylubiquinol 3-O-methyltransferase: coq3 (107104003).
3-Methoxy-4-hydroxy-5-polyprenylbenzoate <=> 2-Polyprenyl-6-methoxyphenol. 3-Methoxy-4-hydroxy-5-polyprenylbenzoate <=> 2-Polyprenyl-6-methoxyphenol + CO2 (R08772, EC 4.1.1.130). Catalysed by 4-hydroxy-3-methoxy-5-polyprenylbenzoate decarboxylase: coq4 (107096180).
2-Polyprenyl-6-methoxyphenol <=> 2-Polyprenyl-6-methoxy-1,4-benzoquinone. 2-Polyprenyl-6-methoxyphenol + Oxygen <=> 2-Polyprenyl-6-methoxy-1,4-benzoquinone + H2O (R08773, EC 1.14.13.-). Catalysed by 4-hydroxy-3-polyprenylbenzoate 5-hydroxylase / 2-methoxy-6-polyprenylphenol 4-hydroxylase: coq6.
2-Polyprenyl-6-methoxy-1,4-benzoquinone <=> 2-Polyprenyl-3-methyl-6-methoxy-1,4-benzoquinone. 2-Polyprenyl-6-methoxy-1,4-benzoquinone + S-Adenosyl-L-methionine <=> 2-Polyprenyl-3-methyl-6-methoxy-1,4-benzoquinone + S-Adenosyl-L-homocysteine (R08774). Catalysed by 2-methoxy-6-polyprenyl-1,4-benzoquinol methylase: coq5.
2-Polyprenyl-3-methyl-6-methoxy-1,4-benzoquinone <=> 2-Polyprenyl-3-methyl-5-hydroxy-6-methoxy-1,4-benzoquinone. 2-Polyprenyl-3-methyl-6-methoxy-1,4-benzoquinone + Reduced acceptor + Oxygen <=> 2-Polyprenyl-3-methyl-5-hydroxy-6-methoxy-1,4-benzoquinone + Acceptor + H2O (R08775, EC 1.14.13.-). Catalysed by 3-demethoxyubiquinol 3-hydroxylase: coq7.
2-Polyprenyl-3-methyl-5-hydroxy-6-methoxy-1,4-benzoquinone <=> Ubiquinone. 2-Polyprenyl-3-methyl-5-hydroxy-6-methoxy-1,4-benzoquinone + S-Adenosyl-L-methionine <=> Ubiquinone + S-Adenosyl-L-homocysteine (R08781, EC 2.1.1.64). Catalysed by polyprenyldihydroxybenzoate methyltransferase / 3-demethylubiquinol 3-O-methyltransferase: coq3.
2-Polyprenyl-3-methyl-6-methoxy-1,4-benzoquinone <=> 2-Polyprenyl-3-methyl-5-hydroxy-6-methoxy-1,4-benzoquinone. 2-Polyprenyl-3-methyl-6-methoxy-1,4-benzoquinone + NADH + Oxygen <=> 2-Polyprenyl-3-methyl-5-hydroxy-6-methoxy-1,4-benzoquinone + NAD+ + H2O (R13408, EC 1.14.13.253). Catalysed by 3-demethoxyubiquinone 3-hydroxylase (NADH): coq7.
D-Fructose 6-phosphate <=> D-Fructose 1,6-bisphosphate. ATP + D-Fructose 6-phosphate <=> ADP + D-Fructose 1,6-bisphosphate (R00756, EC 2.7.1.11). Catalysed by 6-phosphofructokinase 1: pfkmb (107082089), pfkpa (107083965), 107088352, pfkla (107091900), pfkma (107095168).
D-Fructose 1,6-bisphosphate <=> Glycerone phosphate + D-Glyceraldehyde 3-phosphate (R01068, EC 4.1.2.13). Catalysed by fructose-bisphosphate aldolase, class I: aldocb (107089381), aldoca (107090040), aldoab (107097190), aldob (107098638).
D-Glyceraldehyde 3-phosphate <=> Glycerone phosphate (R01015, EC 5.3.1.1). Catalysed by triosephosphate isomerase (TIM): tpi1b (107082158), 107086115.
D-Glyceraldehyde 3-phosphate <=> 3-Phospho-D-glyceroyl phosphate. D-Glyceraldehyde 3-phosphate + Orthophosphate + NAD+ <=> 3-Phospho-D-glyceroyl phosphate + NADH + H+ (R01061, EC 1.2.1.12). Catalysed by glyceraldehyde 3-phosphate dehydrogenase (phosphorylating): gapdh (107082253), 107086110; glyceraldehyde-3-phosphate dehydrogenase (phosphorylating), spermatogenic: gapdhs (107103827).
D-Glyceraldehyde 3-phosphate + D-Fructose 6-phosphate <=> D-Erythrose 4-phosphate + D-Xylulose 5-phosphate. D-Fructose 6-phosphate + D-Glyceraldehyde 3-phosphate <=> D-Erythrose 4-phosphate + D-Xylulose 5-phosphate (R01067, EC 2.2.1.1). Catalysed by transketolase: tkt (107086654), tktb (107087052), 107094766.
D-Glyceraldehyde 3-phosphate + Sedoheptulose 7-phosphate <=> D-Xylulose 5-phosphate + D-Ribose 5-phosphate. Sedoheptulose 7-phosphate + D-Glyceraldehyde 3-phosphate <=> D-Ribose 5-phosphate + D-Xylulose 5-phosphate (R01641, EC 2.2.1.1). Catalysed by transketolase: tkt, tktb, 107094766.
D-Ribose 5-phosphate <=> 5-Phospho-alpha-D-ribose 1-diphosphate. ATP + D-Ribose 5-phosphate <=> AMP + 5-Phospho-alpha-D-ribose 1-diphosphate (R01049, EC 2.7.6.1). Catalysed by ribose-phosphate pyrophosphokinase: 107081479, prps1b (107089056), prps2 (107095735).
D-Ribose 5-phosphate <=> D-Ribulose 5-phosphate (R01056, EC 5.3.1.6). Catalysed by ribose 5-phosphate isomerase A: rpia (107102123).
D-Glyceraldehyde 3-phosphate + Sedoheptulose 7-phosphate <=> D-Erythrose 4-phosphate + D-Fructose 6-phosphate. Sedoheptulose 7-phosphate + D-Glyceraldehyde 3-phosphate <=> D-Erythrose 4-phosphate + D-Fructose 6-phosphate (R08575, EC 2.2.1.2). Catalysed by transaldolase: taldo1 (107095629).
D-Fructose 6-phosphate <=> D-Fructose 1,6-bisphosphate. D-Fructose 1,6-bisphosphate + H2O <=> D-Fructose 6-phosphate + Orthophosphate (R00762, EC 3.1.3.11). Catalysed by fructose-1,6-bisphosphatase I: fbp1b (107093359), 107096505, fbp2 (107096511).
L-2-Aminoadipate <=> 2-Oxoadipate. L-2-Aminoadipate + 2-Oxoglutarate <=> 2-Oxoadipate + L-Glutamate (R01939, EC 2.6.1.39). Catalysed by kynurenine/2-aminoadipate aminotransferase: aadat (107085254).
2-Oxoadipate <=> Glutaryl-CoA. 2-Oxoadipate + CoA + NAD+ <=> Glutaryl-CoA + CO2 + NADH + H+ (R01933, EC 1.2.1.-). Catalysed by dihydrolipoyl dehydrogenase: dldh; 2-oxoglutarate dehydrogenase E2 component (dihydrolipoamide succinyltransferase): dlst; 2-oxoadipate dehydrogenase E1 component: dhtkd1 (107095058).

This pathway is Biosynthesis of secondary metabolites - Cyprinodon variegatus (sheepshead minnow).
KEGG pathway cvg01110
